One subsystem of Lactobacillus plantarum strain I08 (Tjmoutinho/Lactobacillus), a genome-scale metabolic model of Lactiplantibacillus plantarum: 16 reactions and 13 genes.
The model file names no subsystems; reactions are grouped by the subsystem or pathway that their identifiers have in BiGG, VMH, KEGG or MetaCyc, so a group may be only a fragment of its pathway.

- ATP + Shikimate <-> ADP + H+ + 3-phosphoshikimate in the cytosol. ATP:shikimate 3-phosphotransferase (EC 2.7.1.71), encoded by 1590_._340_._peg_._1049.
- Phosphoenolpyruvate + 3-phosphoshikimate -> Phosphate + 5-O--1-Carboxyvinyl-3-phosphoshikimate in the cytosol. Phosphoenolpyruvate:3-phosphoshikimate 5-O-(1-carboxyvinyl)-transferase (EC 2.5.1.19), no gene assigned.
- 5-O--1-Carboxyvinyl-3-phosphoshikimate -> Phosphate + Chorismate in the cytosol. 5-O-(1-Carboxyvinyl)-3-phosphoshikimate phosphate-lyase (chorismate-forming) (EC 4.2.3.5), encoded by 1590_._340_._peg_._1045.
- L-Glutamine + Chorismate -> Pyruvate + L-Glutamate + H+ + Anthranilate in the cytosol. Chorismate pyruvate-lyase (amino-accepting) (EC 4.1.3.27), encoded by 1590_._340_._peg_._654.
- Anthranilate + PRPP -> PPi + H+ + N-5-phosphoribosyl-anthranilate in the cytosol. N-(5-Phospho-D-ribosyl)anthranilate:pyrophosphate phosphoribosyl-transferase (EC 2.4.2.18), encoded by 1590_._340_._peg_._656.
- N-5-phosphoribosyl-anthranilate <-> 1-(2-carboxyphenylamino)-1-deoxyribulose 5-phosphate in the cytosol. N-(5-Phospho-beta-D-ribosyl)anthranilate ketol-isomerase (EC 5.3.1.24), encoded by 1590_._340_._peg_._658.
- H+ + 1-(2-carboxyphenylamino)-1-deoxyribulose 5-phosphate -> H2O + CO2 + Indoleglycerol phosphate in the cytosol. 1-(2-Carboxyphenylamino)-1-deoxy-D-ribulose-5-phosphate carboxy-lyase(cyclizing) (EC 4.1.1.48), encoded by 1590_._340_._peg_._657.
- Indoleglycerol phosphate <-> Glyceraldehyde3-phosphate + indol in the cytosol. (1S,2R)-1-C-(indol-3-yl)glycerol 3-phosphate D-glyceraldehyde-3-phosphate-lyase (EC 4.1.2.8, 4.2.1.20), encoded by 1590_._340_._peg_._659 and 1590_._340_._peg_._660.
- L-Serine + indol -> H2O + L-Tryptophan in the cytosol. L-serine hydro-lyase (adding indole; L-tryptophan-forming) (EC 4.2.1.122, 4.2.1.20), encoded by 1590_._340_._peg_._659 and 1590_._340_._peg_._660.
- NH3 + Chorismate -> H2O + Pyruvate + H+ + Anthranilate in the cytosol. chorismate pyruvate-lyase (amino-accepting; anthranilate-forming) (EC 4.1.3.27), encoded by 1590_._340_._peg_._654.
- NAD + Prephenate -> NADH + CO2 + p-hydroxyphenylpyruvate in the cytosol. Prephenate:NAD+ oxidoreductase(decarboxylating) (EC 1.3.1.12), encoded by 1590_._340_._peg_._1048.
- NADP + Prephenate -> NADPH + CO2 + p-hydroxyphenylpyruvate in the cytosol. Prephenate:NADP+ oxidoreductase(decarboxylating) (EC 1.3.1.13), encoded by 1590_._340_._peg_._1048.
- NADP + Shikimate <-> NADPH + H+ + 3-Dehydroshikimate in the cytosol. Shikimate:NADP+ 3-oxidoreductase (EC 1.1.1.25, 1.1.1.282), encoded by 1590_._340_._peg_._97.
- H2O + Phosphoenolpyruvate + D-Erythrose4-phosphate -> Phosphate + DAHP in the cytosol. Phosphoenolpyruvate:D-erythrose-4-phosphate C-(1-carboxyvinyl)transferase (phosphate hydrolysing, 2-carboxy-2-oxoethyl-forming) (EC 2.5.1.54, 4.1.2.15), encoded by 1590_._340_._peg_._1605.
- DAHP -> Phosphate + 5-Dehydroquinate in the cytosol. 2-Dehydro-3-deoxy-D-arabino-heptonate 7-phosphate phosphate-lyase (cyclyzing) (EC 4.2.3.4), encoded by 1590_._340_._peg_._1606.
- 5-Dehydroquinate -> H2O + 3-Dehydroshikimate in the cytosol. 3-Dehydroquinate hydro-lyase (EC 4.2.1.10), encoded by 1590_._340_._peg_._95.

Subsystem: Phenylalanine, tyrosine and tryptophan biosynthesis